De Novo Triacylglycerol Biosynthesis TG(i-20:0/a-13:0/a-17:0) (SMP0103844, PW104884)

Organism: Mus musculus
Category: Metabolic
Propagated by homology from PW041133

Reactions and transport:
1. NADH + Dihydroxyacetone phosphate + Hydrogen Ion => NAD + Glycerol 3-phosphate; catalysed by Glycerol-3-phosphate dehydrogenase [NAD(+)], cytoplasmic (Gpd1)
2. Isoeicosanoyl-CoA + Glycerol 3-phosphate => Coenzyme A + LPA(i-20:0/0:0); catalysed by Glycerol-3-phosphate acyltransferase 1, mitochondrial (Gpam)
3. Transport: LPA(i-20:0/0:0) [Mitochondrial Outer Membrane] => LPA(i-20:0/0:0) [Endoplasmic Reticulum Membrane]
4. Anteisotridecanoyl-CoA + LPA(i-20:0/0:0) => Coenzyme A + PA(i-20:0/a-13:0); catalysed by 1-acyl-sn-glycerol-3-phosphate acyltransferase beta (Agpat2)
5. Water + PA(i-20:0/a-13:0) => DG(i-20:0/a-13:0/0:0) + Phosphate; catalysed by Phosphatidate phosphatase LPIN1 (Lpin1)
6. Anteisoheptadecanoyl-CoA + DG(i-20:0/a-13:0/0:0) => Coenzyme A + TG(i-20:0/a-13:0/a-17:0); catalysed by Diacylglycerol O-acyltransferase 1 (Dgat1)

Linked pathways:
Glycolysis via Dihydroxyacetone phosphate

Proteins:
Diacylglycerol O-acyltransferase 1 (Dgat1, Q9Z2A7); Glycerol-3-phosphate acyltransferase 1, mitochondrial (Gpam, Q61586); Phosphatidate phosphatase LPIN1 (Lpin1, Q91ZP3); 1-acyl-sn-glycerol-3-phosphate acyltransferase beta (Agpat2, Q8K3K7); Glycerol-3-phosphate dehydrogenase [NAD(+)], cytoplasmic (Gpd1, P13707)

Metabolites:
Anteisoheptadecanoyl-CoA; Anteisotridecanoyl-CoA; Coenzyme A; DG(i-20:0/a-13:0/0:0); Dihydroxyacetone phosphate; Glycerol 3-phosphate; Hydrogen Ion; Isoeicosanoyl-CoA; LPA(i-20:0/0:0); NAD; NADH; PA(i-20:0/a-13:0); Phosphate; TG(i-20:0/a-13:0/a-17:0); Water

Summary:
A triglyceride (TG, triacylglycerol, TAG, or triacylglyceride) is an ester derived from glycerol and three fatty acids. Triglycerides are the main constituents of body fat in humans and other animals, as well as vegetable fat. They are also present in the blood to enable the bidirectional transference of adipose fat and blood glucose from the liver, and are a major component of human skin oils (Wikipedia). De novo biosynthesis of triglycerides is also known as the phosphatidic acid pathway, and it is mainly associated with the liver and adipose tissue. All membrane-localized enzymes are coloured dark green in the image. First, dihydroxyacetone phosphate (or glycerone phosphate) from glycolysis is used by the cytosolic enzyme glycerol-3-phosphate dehydrogenase [NAD(+)] to synthesize sn-glycerol 3-phosphate. Second, the mitochondrial outer membrane enzyme glycerol-3-phosphate acyltransferase esterifies an acyl-group to the sn-1 position of sn-glycerol 3-phosphate to form 1-acyl-sn-glycerol 3-phosphate (lysophosphatidic acid or LPA). The next three steps are localized to the endoplasmic reticulum membrane. The enzyme 1-acyl-sn-glycerol-3-phosphate acyltransferase converts LPA into phosphatidic acid (1,2-diacyl-sn-glycerol 3-phosphate) by esterifying an acyl-group to the sn-2 position of the glycerol backbone. Next, magnesium-dependent phosphatidate phosphatase catalyzes the conversion of phosphatidic acid into diacylglycerol. Last, the enzyme diacylglycerol O-acyltransferase synthesizes triacylglycerol from diacylglycerol and a fatty acyl-CoA.

References:
PMID 8944226